One subsystem of AGORA2 Streptococcus sanguinis ATCC 29667, a genome-scale metabolic model of Streptococcus sanguinis ATCC 29667, version 2.01: 16 reactions and 21 genes.

1. beta-D-Glucose-6-phosphateNADP+ 1-oxoreductase, EC 1.1.1.49
   beta-D-glucose 6-phosphate + NADP+ <-> 6-phospho-D-glucono-1,5-lactone + H+ + NADPH  (cytosol)
   Genes: 997356.4.251_46.peg

2. 6-Phosphogluconolactonase, EC 3.1.1.31
   6-phospho-D-glucono-1,5-lactone + H2O -> 6-Phospho-D-gluconate + H+  (cytosol)
   Genes: 997356.4.929_32.peg

3. Phosphogluconate Dehydrogenase, EC 1.1.1.351, 1.1.1.44
   6-Phospho-D-gluconate + NADP+ -> CO2 + NADPH + D-ribulose 5-phosphate(2-)  (cytosol)
   Genes: 997356.4.19_18.peg

4. Ribulose 5-Phosphate 3-Epimerase, EC 5.1.3.1
   D-ribulose 5-phosphate(2-) <-> D-xylulose 5-phosphate(2-)  (cytosol)
   Genes: (HMPREF8573_RS04030 or rpe) or (WP_032908135.1 or HMPREF8573_RS09405)

5. Transketolase, EC 2.2.1.1
   alpha-D-Ribose 5-phosphate + D-xylulose 5-phosphate(2-) <-> Glyceraldehyde 3-phosphate + Sedoheptulose 7-phosphate  (cytosol)
   Genes: 997356.4.1496_42.peg

6. 2-Deoxy-D-ribose-5-phosphate acetaldehyde-lyase, EC 4.1.2.4
   2-deoxy-D-ribose 5-phosphate(2-) <-> Acetaldehyde + Glyceraldehyde 3-phosphate  (cytosol)
   Genes: HMPREF8573_RS07590

7. Transaldolase, EC 2.2.1.2
   Glyceraldehyde 3-phosphate + Sedoheptulose 7-phosphate <-> D-Erythrose 4-phosphate + D-Fructose 6-phosphate  (cytosol)
   Genes: 997356.4.1470_41.peg or 997356.4.1907_41.peg

8. Sedoheptulose 1,7-bisphosphate D-glyceraldehyde-3-phosphate-lyase, EC 4.1.2.13
   Sedoheptulose 1,7-bisphosphate <-> Dihydroxyacetone phosphate + D-Erythrose 4-phosphate  (cytosol)
   Genes: HMPREF8573_RS04610

9. Transketolase, EC 2.2.1.1
   D-Erythrose 4-phosphate + D-xylulose 5-phosphate(2-) <-> D-Fructose 6-phosphate + Glyceraldehyde 3-phosphate  (cytosol)
   Genes: 997356.4.1496_42.peg

10. ATPSedoheptulose 7-phosphate 1-phosphotransferase, EC 2.7.1.11
   ATP + Sedoheptulose 7-phosphate -> ADP + H+ + Sedoheptulose 1,7-bisphosphate  (cytosol)
   Genes: HMPREF8573_RS06745

11. Ribose-5-Phosphate Isomerase, EC 5.3.1.6
   alpha-D-Ribose 5-phosphate <-> D-ribulose 5-phosphate(2-)  (cytosol)
   Genes: 997356.4.581_39.peg

12. glucose 6-phosphate dehydrogenase
   D-Glucose 6-phosphate + NADP+ -> 6-phospho-D-glucono-1,5-lactone + H+ + NADPH  (cytosol)
   Genes: 997356.4.251_46.peg

13. ATP:Sedoheptulose 1-Phosphotransferase, EC 2.7.1.3
   Sedoheptulose + ATP <-> Sedoheptulose 1-phosphate + ADP + H+  (cytosol)
   Genes: HMPREF8573_RS07575

14. Phosphopentomutase, EC 5.4.2.-, 5.4.2.2, 5.4.2.7
   alpha-D-Ribose 1-phosphate <-> alpha-D-Ribose 5-phosphate  (cytosol)
   Genes: WP_002924559.1 or HMPREF8573_RS08650 or WP_002924354.1

15. Phosphoribosylpyrophosphate Synthetase, EC 2.7.6.1
   ATP + alpha-D-Ribose 5-phosphate <-> AMP + H+ + 5-Phospho-alpha-D-ribose 1-diphosphate  (cytosol)
   Genes: HMPREF8573_RS02875 or HMPREF8573_RS08430 or DQM63_RS00210

16. 2-Deoxy-D-Ribose 1-Phosphate 1, 5-Phosphomutase Ec:5.4.2.7
   2-Deoxy-D-ribose 1-phosphate <-> 2-deoxy-D-ribose 5-phosphate(2-)  (cytosol)
   Genes: WP_002924559.1 or WP_002924354.1 or HMPREF8573_RS08650

Subsystem: Pentose phosphate pathway